BiGGr 562_50637: Glycerophospholipid Metabolism (part 1 of 2)
Organism: Escherichia coli (genome 562.50637)
246 reactions and 25 genes.
The model file names no subsystems; reactions are grouped by the subsystem or pathway that their identifiers have in BiGG, VMH, KEGG or MetaCyc, so a group may be only a fragment of its pathway.

- choline alfoscerate + H2O => choline + sn-glycerol 3-phosphate(2-) + hydron in the cytosol. Glycerophosphodiester phosphodiesterase (Glycerophosphocholine) (EC 3.1.4.2, 3.1.4.46), encoded by BPFPEAIK_00399. Rhea 16061.
- CDP-1,2-dioctadecanoylglycerol + sn-glycerol 3-phosphate(2-) => Phosphatidylglycerophosphate (dioctadecanoyl, n-C18:0) + cytidine 5'-monophosphate(2-) + hydron in the cytosol. Phosphatidylglycerol synthase (n-C18:0), encoded by BPFPEAIK_04686.
- Phosphatidylglycerophosphate (dioctadecanoyl, n-C18:0) + H2O => Phosphatidylglycerol (dioctadecanoyl, n-C18:0) + phosphate in the cytosol. Phosphatidylglycerol phosphate phosphatase (n-C18:0), encoded by BPFPEAIK_02440 or BPFPEAIK_03815.
- 2-Acyl-sn-glycero-3-phosphoglycerol (n-C18:0) + Phosphatidylglycerol (dioctadecanoyl, n-C18:0) => Acyl phosphatidylglycerol (n-C18:0) + sn-glycero-3-phosphoglycerol(1-) in the cytosol. Lysophospholipase L2 (acyltransferase, 2-acyl-glycerophosphoglycerol, n-C18:0), encoded by BPFPEAIK_00994.
- sn-glycero-3-phosphoglycerol(1-) + H2O => sn-glycerol 3-phosphate(2-) + glycerol + hydron in the cytosol. Glycerophosphodiester phosphodiesterase (Glycerophosphoglycerol) (EC 3.1.4.46), encoded by BPFPEAIK_00399. Rhea 29907.
- Cis-tetradec-7-enoyl-[acyl-carrier protein] (n-C14:1) + sn-glycerol 3-phosphate(2-) => 1-tetradec-7-enoyl-sn-glycerol 3-phosphate + Acyl carrier protein in the cytosol. Glycerol-3-phosphate acyltransferase (C14:1), encoded by BPFPEAIK_03490 and BPFPEAIK_01371.
- 1-tetradec-7-enoyl-sn-glycerol 3-phosphate + Cis-tetradec-7-enoyl-[acyl-carrier protein] (n-C14:1) => Acyl carrier protein + 1,2-ditetradec-7-enoyl-sn-glycerol 3-phosphate in the cytosol. 1-tetradec-7-enoyl-sn-glycerol 3-phosphate O-acyltransferase (n-C14:1), encoded by BPFPEAIK_06383.
- 1,2-ditetradec-7-enoyl-sn-glycerol 3-phosphate + CTP(4-) + hydron => CDP-1,2-ditetradec-7-enoylglycerol + diphosphate(3-) in the cytosol. CDP-diacylglycerol synthetase (n-C14:1), encoded by BPFPEAIK_02119.
- CDP-1,2-ditetradec-7-enoylglycerol + H2O => 1,2-ditetradec-7-enoyl-sn-glycerol 3-phosphate + cytidine 5'-monophosphate(2-) + 2 hydron in the cytosol. CDP-Diacylglycerol pyrophostatase (n-C14:1), encoded by BPFPEAIK_01158.
- 1,2-ditetradec-7-enoyl-sn-glycerol 3-phosphate + H2O => 1,2-di-(7Z-tetradecenoyl)-sn-glycerol + phosphate in the cytosol. Phosphatidate phosphatase (n-C14:1), encoded by BPFPEAIK_03815.
- 1,2-di-(7Z-tetradecenoyl)-sn-glycerol + ATP(4-) => 1,2-ditetradec-7-enoyl-sn-glycerol 3-phosphate + ADP(3-) + hydron in the cytosol. Diacylglycerol kinase (n-C14:1), encoded by BPFPEAIK_01373.
- CTP(4-) + hydron + 1,2-dihexadecanoyl-sn-glycerol-3-phosphate(2-) => CDP-dipalmitoyl-sn-glycerol(2-) + diphosphate(3-) in the cytosol. CDP-diacylglycerol synthetase (n-C16:0) (EC 2.7.7.41), encoded by BPFPEAIK_02119.
- CDP-dipalmitoyl-sn-glycerol(2-) + H2O => cytidine 5'-monophosphate(2-) + 2 hydron + 1,2-dihexadecanoyl-sn-glycerol-3-phosphate(2-) in the cytosol. CDP-Diacylglycerol pyrophostatase (n-C16:0) (EC 3.6.1.26), encoded by BPFPEAIK_01158.
- 1,2-dihexadec-9-enoyl-sn-glycerol 3-phosphate + CTP(4-) + hydron => CDP-1,2-dihexadec-9-enoylglycerol + diphosphate(3-) in the cytosol. CDP-diacylglycerol synthetase (n-C16:1), encoded by BPFPEAIK_02119.
- CDP-1,2-dihexadec-9-enoylglycerol + H2O => 1,2-dihexadec-9-enoyl-sn-glycerol 3-phosphate + cytidine 5'-monophosphate(2-) + 2 hydron in the cytosol. CDP-Diacylglycerol pyrophostatase (n-C16:1), encoded by BPFPEAIK_01158.
- 1,2-dihexadec-9-enoyl-sn-glycerol 3-phosphate + H2O => 1,2-di-palmitoleoyl-2-sn-glycerol + phosphate in the cytosol. Phosphatidate phosphatase (n-C16:1), encoded by BPFPEAIK_03815.
- 1,2-di-palmitoleoyl-2-sn-glycerol + ATP(4-) => 1,2-dihexadec-9-enoyl-sn-glycerol 3-phosphate + ADP(3-) + hydron in the cytosol. Diacylglycerol kinase (n-C16:1), encoded by BPFPEAIK_01373.
- 1,2-dioctadec-11-enoyl-sn-glycerol 3-phosphate + CTP(4-) + hydron => CDP-1,2-dioctadec-11-enoylglycerol + diphosphate(3-) in the cytosol. CDP-diacylglycerol synthetase (n-C18:1), encoded by BPFPEAIK_02119.
- CDP-1,2-dioctadec-11-enoylglycerol + H2O => 1,2-dioctadec-11-enoyl-sn-glycerol 3-phosphate + cytidine 5'-monophosphate(2-) + 2 hydron in the cytosol. CDP-Diacylglycerol pyrophostatase (n-C18:1), encoded by BPFPEAIK_01158.
- 1,2-dioctadec-11-enoyl-sn-glycerol 3-phosphate + H2O => 1,2-di-[(11Z)-octadecenoyl]glycerol + phosphate in the cytosol. Phosphatidate phosphatase (n-C18:1), encoded by BPFPEAIK_03815.
- 1,2-di-[(11Z)-octadecenoyl]glycerol + ATP(4-) => 1,2-dioctadec-11-enoyl-sn-glycerol 3-phosphate + ADP(3-) + hydron in the cytosol. Diacylglycerol kinase (n-C18:1), encoded by BPFPEAIK_01373.
- CTP(4-) + hydron + 1,2-dimyrsitoylphosphatidate(2-) => CDP-1,2-ditetradecanoylglycerol + diphosphate(3-) in the cytosol. CDP-diacylglycerol synthetase (n-C14:0), encoded by BPFPEAIK_02119.
- CDP-1,2-ditetradecanoylglycerol + L-serine => Phosphatidylserine (ditetradecanoyl, n-C14:0) + cytidine 5'-monophosphate(2-) + hydron in the cytosol. Phosphatidylserine syntase (n-C14:0), encoded by BPFPEAIK_05656.
- Phosphatidylserine (ditetradecanoyl, n-C14:0) + hydron => Phosphatidylethanolamine (ditetradecanoyl, n-C14:0) + CO2 in the cytosol. Phosphatidylserine decarboxylase (n-C14:0), encoded by BPFPEAIK_01542.
- 1,2-dioctadecanoyl-sn-glycerol 3-phosphate + CTP(4-) + hydron => CDP-1,2-dioctadecanoylglycerol + diphosphate(3-) in the cytosol. CDP-diacylglycerol synthetase (n-C18:0), encoded by BPFPEAIK_02119.
- CDP-1,2-dioctadecanoylglycerol + L-serine => Phosphatidylserine (dioctadecanoyl, n-C18:0) + cytidine 5'-monophosphate(2-) + hydron in the cytosol. Phosphatidylserine syntase (n-C18:0), encoded by BPFPEAIK_05656.
- Phosphatidylserine (dioctadecanoyl, n-C18:0) + hydron => CO2 + 1,2-distearoylphosphatidylethanolamine zwitterion in the cytosol. Phosphatidylserine decarboxylase (n-C18:0), encoded by BPFPEAIK_01542.
- hydroxyacetone + hydron + NADH(2-) => (R)-propane-1,2-diol + NAD(1-) in the cytosol. aldose reductase (acetol), encoded by BPFPEAIK_01206.
- Phosphatidylserine (dihexadecanoyl, n-C16:0) + hydron => CO2 + 1,2-dihexadecanoyl-sn-glycero-3-phosphoethanolamine zwitterion in the cytosol. Phosphatidylserine decarboxylase (n-C16:0), encoded by BPFPEAIK_01542.
- Phosphatidylserine (dihexadec-9-enoyl, n-C16:1) + hydron => Phosphatidylethanolamine (dihexadec-9enoyl, n-C16:1) + CO2 in the cytosol. Phosphatidylserine decarboxylase (n-C16:1), encoded by BPFPEAIK_01542.
- Phosphatidylethanolamine (dihexadec-9enoyl, n-C16:1) + 2 (S)-S-adenosyl-L-methionine => Cyclopropane phosphatidylethanolamine (dihexadec-9,10-cyclo-anoyl, n-C16:0 cyclo) + 2 S-adenosyl-L-homocysteine zwitterion + 2 hydron in the cytosol. Cyclopropane fatty acid synthase (Phosphatidylethanolamine, n-C16:0), encoded by BPFPEAIK_04332.
- Phosphatidylserine (ditetradec-7-enoyl, n-C14:1) + hydron => Phosphatidylethanolamine (ditetradec-7-enoyl, n-C14:1) + CO2 in the cytosol. Phosphatidylserine decarboxylase (n-C14:1), encoded by BPFPEAIK_01542.
- Phosphatidylserine (didodecanoyl, n-C12:0) + hydron => Phosphatidylethanolamine (didodecanoyl, n-C12:0) + CO2 in the cytosol. Phosphatidylserine decarboxylase (n-C12:0), encoded by BPFPEAIK_01542.
- 1,2-didodecanoyl-sn-glycerol 3-phosphate + CTP(4-) + hydron => CDP-1,2-didodecanoylglycerol + diphosphate(3-) in the cytosol. CDP-diacylglycerol synthetase (n-C12:0), encoded by BPFPEAIK_04001.
- CDP-1,2-didodecanoylglycerol + sn-glycerol 3-phosphate(2-) => Phosphatidylglycerophosphate (didodecanoyl, n-C12:0) + cytidine 5'-monophosphate(2-) + hydron in the cytosol. Phosphatidylglycerol synthase (n-C12:0), encoded by BPFPEAIK_04686.
- Phosphatidylglycerophosphate (didodecanoyl, n-C12:0) + H2O => Phosphatidylglycerol (didodecanoyl, n-C12:0) + phosphate in the cytosol. Phosphatidylglycerol phosphate phosphatase (n-C14:0), encoded by BPFPEAIK_02440 or BPFPEAIK_03815.
- 2-Acyl-sn-glycero-3-phosphoglycerol (n-C12:0) + Phosphatidylglycerol (didodecanoyl, n-C12:0) => Acyl phosphatidylglycerol (n-C12:0) + sn-glycero-3-phosphoglycerol(1-) in the cytosol. Lysophospholipase L2 (acyltransferase, 2-acyl-glycerophosphoglycerol, n-C12:0), encoded by BPFPEAIK_00994.
- 2-Acyl-sn-glycero-3-phosphoethanolamine (n-C12:0) + Phosphatidylglycerol (didodecanoyl, n-C12:0) => Acyl phosphatidylglycerol (n-C12:0) + glycerophosphatidylethanolamine in the cytosol. Lysophospholipase L2 (acyltransferase, 2-acyl-glycerophosphoethanolamine, n-C12:0), encoded by BPFPEAIK_00994.
- glycerophosphatidylethanolamine + H2O => ethanolaminium(1+) + sn-glycerol 3-phosphate(2-) + hydron in the cytosol. Glycerophosphodiester phosphodiesterase (Glycerophosphoethanolamine) (EC 3.1.4.2, 3.1.4.46), encoded by BPFPEAIK_00399.
- Cis-octadec-11-enoyl-[acyl-carrier protein] (n-C18:1) + sn-glycerol 3-phosphate(2-) => 1-octadec-11-enoyl-sn-glycerol 3-phosphate + Acyl carrier protein in the cytosol. Glycerol-3-phosphate acyltransferase (C18:1), encoded by BPFPEAIK_03490 and BPFPEAIK_01371.
- 1-octadec-11-enoyl-sn-glycerol 3-phosphate + Cis-octadec-11-enoyl-[acyl-carrier protein] (n-C18:1) => Acyl carrier protein + 1,2-dioctadec-11-enoyl-sn-glycerol 3-phosphate in the cytosol. 1-octadec-7-enoyl-sn-glycerol 3-phosphate O-acyltransferase (n-C18:1), encoded by BPFPEAIK_06383.
- CDP-1,2-ditetradec-7-enoylglycerol + sn-glycerol 3-phosphate(2-) => Phosphatidylglycerophosphate (ditetradec-7-enoyl, n-C14:1) + cytidine 5'-monophosphate(2-) + hydron in the cytosol. Phosphatidylglycerol synthase (n-C14:1), encoded by BPFPEAIK_04686.
- Phosphatidylglycerophosphate (ditetradec-7-enoyl, n-C14:1) + H2O => Phosphatidylglycerol (ditetradec-7-enoyl, n-C14:1) + phosphate in the cytosol. Phosphatidylglycerol phosphate phosphatase (n-C14:1), encoded by BPFPEAIK_02440 or BPFPEAIK_03815.
- 2-Acyl-sn-glycero-3-phosphoglycerol (n-C14:1) + Phosphatidylglycerol (ditetradec-7-enoyl, n-C14:1) => Acyl phosphatidylglycerol (n-C14:1) + sn-glycero-3-phosphoglycerol(1-) in the cytosol. Lysophospholipase L2 (acyltransferase, 2-acyl-glycerophosphoglycerol, n-C14:1), encoded by BPFPEAIK_00994.
- 2-Acyl-sn-glycero-3-phosphoethanolamine (n-C14:1) + Phosphatidylglycerol (ditetradec-7-enoyl, n-C14:1) => Acyl phosphatidylglycerol (n-C14:1) + glycerophosphatidylethanolamine in the cytosol. Lysophospholipase L2 (acyltransferase, 2-acyl-glycerophosphoethanolamine, n-C14:1), encoded by BPFPEAIK_00994.
- Phosphatidylserine (dioctadec-11-enoyl, n-C18:1) + hydron => Phosphatidylethanolamine (dioctadec-11-enoyl, n-C18:1) + CO2 in the cytosol. Phosphatidylserine decarboxylase (n-C18:1), encoded by BPFPEAIK_01542.
- Phosphatidylethanolamine (dioctadec-11-enoyl, n-C18:1) + 2 (S)-S-adenosyl-L-methionine => Cyclopropane phosphatidylethanolamine (dioctadec-11,12-cyclo-anoyl, n-C18:0 cyclo) + 2 S-adenosyl-L-homocysteine zwitterion + 2 hydron in the cytosol. Cyclopropane fatty acid synthase (Phosphatidylethanolamine, n-C18:0), encoded by BPFPEAIK_04332.
- Myristoyl-ACP (n-C14:0ACP) + hydron + phosphate => Acyl carrier protein + Tetradecanoyl-phosphate (n-C14:0) in the cytosol. Acyl-(acyl carrier protein):phosphate acyltransferase (C14:0), encoded by BPFPEAIK_03490 and BPFPEAIK_03485.
- Tetradecanoyl-phosphate (n-C14:0) + sn-glycerol 3-phosphate(2-) => 1-tetradecanoyl-sn-glycerol 3-phosphate + hydron + phosphate in the cytosol. Acyl-phosphate:glycerol-3-phosphate acyltransferase (C14:0), encoded by BPFPEAIK_06448.
- 1-tetradecanoyl-sn-glycerol 3-phosphate + Myristoyl-ACP (n-C14:0ACP) => Acyl carrier protein + 1,2-dimyrsitoylphosphatidate(2-) in the cytosol. 1-tetradecanoyl-sn-glycerol 3-phosphate O-acyltransferase (n-C14:0), encoded by BPFPEAIK_06383.
- H2O + 1,2-dimyrsitoylphosphatidate(2-) => 1,2 ditetradecanoylglycerol + phosphate in the cytosol. Phosphatidate phosphatase (n-C14:0), encoded by BPFPEAIK_03815.
- 1,2 ditetradecanoylglycerol + ATP(4-) => ADP(3-) + hydron + 1,2-dimyrsitoylphosphatidate(2-) in the cytosol. diacylglycerol kinase (n-C14:0), encoded by BPFPEAIK_01373.
- Cis-tetradec-7-enoyl-[acyl-carrier protein] (n-C14:1) + hydron + phosphate => Acyl carrier protein + Tetradecanoyl-phosphate (n-C14:1) in the cytosol. Acyl-(acyl carrier protein):phosphate acyltransferase (C14:1), encoded by BPFPEAIK_03490 and BPFPEAIK_03485.
- Tetradecanoyl-phosphate (n-C14:1) + sn-glycerol 3-phosphate(2-) => 1-tetradec-7-enoyl-sn-glycerol 3-phosphate + hydron + phosphate in the cytosol. Acyl-phosphate:glycerol-3-phosphate acyltransferase (C14:1), encoded by BPFPEAIK_06448.
- Cis-hexadec-9-enoyl-[acyl-carrier protein] (n-C16:1) + hydron + phosphate => Acyl carrier protein + Hexadecanoyl-phosphate (n-C16:1) in the cytosol. Acyl-(acyl carrier protein):phosphate acyltransferase (C16:1), encoded by BPFPEAIK_03490 and BPFPEAIK_03485.
- Hexadecanoyl-phosphate (n-C16:1) + sn-glycerol 3-phosphate(2-) => 1-hexadec-9-enoyl-sn-glycerol 3-phosphate + hydron + phosphate in the cytosol. Acyl-phosphate:glycerol-3-phosphate acyltransferase (C16:1), encoded by BPFPEAIK_06448.
- 1-hexadec-9-enoyl-sn-glycerol 3-phosphate + Cis-hexadec-9-enoyl-[acyl-carrier protein] (n-C16:1) => Acyl carrier protein + 1,2-dihexadec-9-enoyl-sn-glycerol 3-phosphate in the cytosol. 1-hexadec-7-enoyl-sn-glycerol 3-phosphate O-acyltransferase (n-C16:1), encoded by BPFPEAIK_06383.
- Octadecanoyl-ACP (n-C18:0ACP) + hydron + phosphate => Acyl carrier protein + Octadecanoyl-phosphate (n-C18:0) in the cytosol. Acyl-(acyl carrier protein):phosphate acyltransferase (C18:0), encoded by BPFPEAIK_03490 and BPFPEAIK_03485.
- Octadecanoyl-phosphate (n-C18:0) + sn-glycerol 3-phosphate(2-) => 1-stearoyl-sn-glycero-3-phosphate(2-) + hydron + phosphate in the cytosol. Acyl-phosphate:glycerol-3-phosphate acyltransferase (C18:0), encoded by BPFPEAIK_06448.
- 1-stearoyl-sn-glycero-3-phosphate(2-) + Octadecanoyl-ACP (n-C18:0ACP) => Acyl carrier protein + 1,2-dioctadecanoyl-sn-glycerol 3-phosphate in the cytosol. 1-octadecanoyl-sn-glycerol 3-phosphate O-acyltransferase (n-C18:0), encoded by BPFPEAIK_06383.
- 1,2-dioctadecanoyl-sn-glycerol 3-phosphate + H2O => 1,2-dioctadecanoyl-sn-glycerol + phosphate in the cytosol. Phosphatidate phosphatase (n-C18:0), encoded by BPFPEAIK_03815.
- 1,2-dioctadecanoyl-sn-glycerol + ATP(4-) => 1,2-dioctadecanoyl-sn-glycerol 3-phosphate + ADP(3-) + hydron in the cytosol. Diacylglycerol kinase (n-C18:0), encoded by BPFPEAIK_01373.
- Dodecanoyl-ACP (n-C12:0ACP) + hydron + phosphate => Acyl carrier protein + Dodecanoly-phosphate (n-C12:0) in the cytosol. Acyl-(acyl carrier protein):phosphate acyltransferase (C12:0), encoded by BPFPEAIK_03490 and BPFPEAIK_03485.
- Dodecanoly-phosphate (n-C12:0) + sn-glycerol 3-phosphate(2-) => 1-lauroyl-sn-glycerol 3-phosphate(2-) + hydron + phosphate in the cytosol. Acyl-phosphate:glycerol-3-phosphate acyltransferase (C12:0), encoded by BPFPEAIK_06448.
- 1-lauroyl-sn-glycerol 3-phosphate(2-) + Dodecanoyl-ACP (n-C12:0ACP) => Acyl carrier protein + 1,2-didodecanoyl-sn-glycerol 3-phosphate in the cytosol. 1-tetradecanoyl-sn-glycerol 3-phosphate O-acyltransferase (n-C12:0), encoded by BPFPEAIK_06383.
- 1,2-didodecanoyl-sn-glycerol 3-phosphate + H2O => 1,2-dilauroyl-sn-glycerol + phosphate in the cytosol. Phosphatidate phosphatase (n-C12:0), encoded by BPFPEAIK_03815.
- 1,2-dilauroyl-sn-glycerol + ATP(4-) => 1,2-didodecanoyl-sn-glycerol 3-phosphate + ADP(3-) + hydron in the cytosol. Diacylglycerol kinase (n-C12:0), encoded by BPFPEAIK_01373.
- Palmitoyl-ACP (n-C16:0ACP) + hydron + phosphate => Acyl carrier protein + Hexadecanoyl-phosphate (n-C16:0) in the cytosol. Acyl-(acyl carrier protein):phosphate acyltransferase (C16:0), encoded by BPFPEAIK_03490 and BPFPEAIK_03485.
- Hexadecanoyl-phosphate (n-C16:0) + H2O => 2 hydron + hexadecanoate + phosphate in the cytosol. Acylphosphatase (C16:0), encoded by BPFPEAIK_03247.
- Cis-octadec-11-enoyl-[acyl-carrier protein] (n-C18:1) + hydron + phosphate => Acyl carrier protein + Octadecanoyl-phosphate (n-C18:1) in the cytosol. Acyl-(acyl carrier protein):phosphate acyltransferase (C18:1), encoded by BPFPEAIK_03490 and BPFPEAIK_03485.
- Octadecanoyl-phosphate (n-C18:1) + sn-glycerol 3-phosphate(2-) => 1-octadec-11-enoyl-sn-glycerol 3-phosphate + hydron + phosphate in the cytosol. Acyl-phosphate:glycerol-3-phosphate acyltransferase (C18:1), encoded by BPFPEAIK_06448.
- Octadecanoyl-phosphate (n-C18:1) + H2O => 2 hydron + oleate + phosphate in the cytosol. Acylphosphatase (C18:1), encoded by BPFPEAIK_03247.
- 2-Acyl-sn-glycero-3-phosphoglycerol (n-C18:1) + ATP(4-) + oleate => Phosphatidylglycerol (dioctadec-11-enoyl, n-C18:1) + adenosine 5'-monophosphate(2-) + diphosphate(3-) in the cytosol. 2-acyl-glycerophospho-glycerol acyltransferase (n-C18:1), encoded by BPFPEAIK_06104.
- 2-Acyl-sn-glycero-3-phosphoglycerol (n-C18:1) + Phosphatidylglycerol (dioctadec-11-enoyl, n-C18:1) => Acyl phosphatidylglycerol (n-C18:1) + sn-glycero-3-phosphoglycerol(1-) in the cytosol. Lysophospholipase L2 (acyltransferase, 2-acyl-glycerophosphoglycerol, n-C18:1), encoded by BPFPEAIK_00994.
- 2-Acyl-sn-glycero-3-phosphoethanolamine (n-C18:1) + Phosphatidylglycerol (dioctadec-11-enoyl, n-C18:1) => Acyl phosphatidylglycerol (n-C18:1) + glycerophosphatidylethanolamine in the cytosol. Lysophospholipase L2 (acyltransferase, 2-acyl-glycerophosphoethanolamine, n-C18:1), encoded by BPFPEAIK_00994.
- Phosphatidylglycerol (dioctadec-11-enoyl, n-C18:1) + 2 (S)-S-adenosyl-L-methionine => Cyclopropane phosphatidylglycerol (dioctadec-11,12-cyclo-anoyl, n-C18:0 cyclo) + 2 S-adenosyl-L-homocysteine zwitterion + 2 hydron in the cytosol. Cyclopropane fatty acid synthase (Phosphatidylglycerol, n-C18:0), encoded by BPFPEAIK_04332.
- 2-Acyl-sn-glycero-3-phosphoethanolamine (n-C18:1) + ATP(4-) + oleate => Phosphatidylethanolamine (dioctadec-11-enoyl, n-C18:1) + adenosine 5'-monophosphate(2-) + diphosphate(3-) in the cytosol. 2-acyl-glycerophospho-ethanolamine acyltransferase (n-C18:1), encoded by BPFPEAIK_06104.
- 2-hexadecanoyl-sn-glycero-3-phosphoethanolamine zwitterion + ATP(4-) + hexadecanoate => adenosine 5'-monophosphate(2-) + 1,2-dihexadecanoyl-sn-glycero-3-phosphoethanolamine zwitterion + diphosphate(3-) in the cytosol. 2-acyl-glycerophospho-ethanolamine acyltransferase (n-C16:0) (EC 2.3.1.40), encoded by BPFPEAIK_06104.
- 2-Acyl-sn-glycero-3-phosphoglycerol (n-C16:0) + ATP(4-) + hexadecanoate => Phosphatidylglycerol (dihexadecanoyl, n-C16:0) + adenosine 5'-monophosphate(2-) + diphosphate(3-) in the cytosol. 2-acyl-glycerophospho-glycerol acyltransferase (n-C16:0), encoded by BPFPEAIK_06104.
- 2-Acyl-sn-glycero-3-phosphoglycerol (n-C16:0) + Phosphatidylglycerol (dihexadecanoyl, n-C16:0) => Acyl phosphatidylglycerol (n-C16:0) + sn-glycero-3-phosphoglycerol(1-) in the cytosol. Lysophospholipase L2 (acyltransferase, 2-acyl-glycerophosphoglycerol, n-C16:0), encoded by BPFPEAIK_00994.
- 2-hexadecanoyl-sn-glycero-3-phosphoethanolamine zwitterion + Phosphatidylglycerol (dihexadecanoyl, n-C16:0) => Acyl phosphatidylglycerol (n-C16:0) + glycerophosphatidylethanolamine in the cytosol. Lysophospholipase L2 (acyltransferase, 2-acyl-glycerophosphoethanolamine, n-C16:0), encoded by BPFPEAIK_00994.
- Hexadecanoyl-phosphate (n-C16:0) + sn-glycerol 3-phosphate(2-) => 1-palmitoyl-sn-glycerol 3-phosphate(2-) + hydron + phosphate in the cytosol. Acyl-phosphate:glycerol-3-phosphate acyltransferase (C16:0), encoded by BPFPEAIK_06448.
- 1-palmitoyl-sn-glycerol 3-phosphate(2-) + Palmitoyl-ACP (n-C16:0ACP) => Acyl carrier protein + 1,2-dihexadecanoyl-sn-glycerol-3-phosphate(2-) in the cytosol. 1-hexadecanoyl-sn-glycerol 3-phosphate O-acyltransferase (n-C16:0), encoded by BPFPEAIK_06383.
- H2O + 1,2-dihexadecanoyl-sn-glycerol-3-phosphate(2-) => 1,2-dipalmitoyl-sn-glycerol + phosphate in the cytosol. Phosphatidate phosphatase (n-C16:0) (EC 3.1.3.4), encoded by BPFPEAIK_03815. Rhea 43236.
- 1,2-dipalmitoyl-sn-glycerol + ATP(4-) => ADP(3-) + hydron + 1,2-dihexadecanoyl-sn-glycerol-3-phosphate(2-) in the cytosol. diacylglycerol kinase (n-C16:0) (EC 2.7.1.107), encoded by BPFPEAIK_01373. Rhea 63324.
- Dodecanoly-phosphate (n-C12:0) + H2O => dodecanoate + 2 hydron + phosphate in the cytosol. Acylphosphatase (C12:0), encoded by BPFPEAIK_03247.
- 2-Acyl-sn-glycero-3-phosphoethanolamine (n-C12:0) + ATP(4-) + dodecanoate => Phosphatidylethanolamine (didodecanoyl, n-C12:0) + adenosine 5'-monophosphate(2-) + diphosphate(3-) in the cytosol. 2-acyl-glycerophospho-ethanolamine acyltransferase (n-C12:0), encoded by BPFPEAIK_06104.
- 2-Acyl-sn-glycero-3-phosphoglycerol (n-C12:0) + ATP(4-) + dodecanoate => Phosphatidylglycerol (didodecanoyl, n-C12:0) + adenosine 5'-monophosphate(2-) + diphosphate(3-) in the cytosol. 2-acyl-glycerophospho-glycerol acyltransferase (n-C12:0), encoded by BPFPEAIK_06104.
- Octadecanoyl-phosphate (n-C18:0) + H2O => 2 hydron + octadecanoate + phosphate in the cytosol. Acylphosphatase (C18:0), encoded by BPFPEAIK_03247.
- 2-Acyl-sn-glycero-3-phosphoglycerol (n-C18:0) + ATP(4-) + octadecanoate => Phosphatidylglycerol (dioctadecanoyl, n-C18:0) + adenosine 5'-monophosphate(2-) + diphosphate(3-) in the cytosol. 2-acyl-glycerophospho-glycerol acyltransferase (n-C18:0), encoded by BPFPEAIK_06104.
- 2-octadecanoyl-sn-glycero-3-phosphoethanolamine + Phosphatidylglycerol (dioctadecanoyl, n-C18:0) => Acyl phosphatidylglycerol (n-C18:0) + glycerophosphatidylethanolamine in the cytosol. Lysophospholipase L2 (acyltransferase, 2-acyl-glycerophosphoethanolamine, n-C18:0), encoded by BPFPEAIK_00994.
- 2-octadecanoyl-sn-glycero-3-phosphoethanolamine + ATP(4-) + octadecanoate => adenosine 5'-monophosphate(2-) + 1,2-distearoylphosphatidylethanolamine zwitterion + diphosphate(3-) in the cytosol. 2-acyl-glycerophospho-ethanolamine acyltransferase (n-C18:0) (EC 2.3.1.40), encoded by BPFPEAIK_06104.
- Hexadecanoyl-phosphate (n-C16:1) + H2O => 2 hydron + palmitoleate + phosphate in the cytosol. Acylphosphatase (C16:1), encoded by BPFPEAIK_03247.
- 2-Acyl-sn-glycero-3-phosphoethanolamine (n-C16:1) + ATP(4-) + palmitoleate => Phosphatidylethanolamine (dihexadec-9enoyl, n-C16:1) + adenosine 5'-monophosphate(2-) + diphosphate(3-) in the cytosol. 2-acyl-glycerophospho-ethanolamine acyltransferase (n-C16:1), encoded by BPFPEAIK_06104.
- 2-Acyl-sn-glycero-3-phosphoglycerol (n-C16:1) + ATP(4-) + palmitoleate => Phosphatidylglycerol (dihexadec-9-enoyl, n-C16:1) + adenosine 5'-monophosphate(2-) + diphosphate(3-) in the cytosol. 2-acyl-glycerophospho-glycerol acyltransferase (n-C16:1), encoded by BPFPEAIK_06104.
- 2-Acyl-sn-glycero-3-phosphoglycerol (n-C16:1) + Phosphatidylglycerol (dihexadec-9-enoyl, n-C16:1) => Acyl phosphatidylglycerol (n-C16:1) + sn-glycero-3-phosphoglycerol(1-) in the cytosol. Lysophospholipase L2 (acyltransferase, 2-acyl-glycerophosphoglycerol, n-C16:1), encoded by BPFPEAIK_00994.
- Phosphatidylglycerol (dihexadec-9-enoyl, n-C16:1) + 2 (S)-S-adenosyl-L-methionine => Cyclopropane phosphatidylglycerol (dihexadec-9,10-cyclo-anoyl, n-C16:0 cyclo) + 2 S-adenosyl-L-homocysteine zwitterion + 2 hydron in the cytosol. Cyclopropane fatty acid synthase (Phosphatidylglycerol, n-C16:0), encoded by BPFPEAIK_04332.
- 2-Acyl-sn-glycero-3-phosphoethanolamine (n-C16:1) + Phosphatidylglycerol (dihexadec-9-enoyl, n-C16:1) => Acyl phosphatidylglycerol (n-C16:1) + glycerophosphatidylethanolamine in the cytosol. Lysophospholipase L2 (acyltransferase, 2-acyl-glycerophosphoethanolamine, n-C16:1), encoded by BPFPEAIK_00994.
- Tetradecanoyl-phosphate (n-C14:1) + H2O => 2 hydron + phosphate + myristoleate in the cytosol. Acylphosphatase (C14:1), encoded by BPFPEAIK_03247.
- 2-Acyl-sn-glycero-3-phosphoethanolamine (n-C14:1) + ATP(4-) + myristoleate => Phosphatidylethanolamine (ditetradec-7-enoyl, n-C14:1) + adenosine 5'-monophosphate(2-) + diphosphate(3-) in the cytosol. 2-acyl-glycerophospho-ethanolamine acyltransferase (n-C14:1), encoded by BPFPEAIK_06104.
- 2-Acyl-sn-glycero-3-phosphoglycerol (n-C14:1) + ATP(4-) + myristoleate => Phosphatidylglycerol (ditetradec-7-enoyl, n-C14:1) + adenosine 5'-monophosphate(2-) + diphosphate(3-) in the cytosol. 2-acyl-glycerophospho-glycerol acyltransferase (n-C14:1), encoded by BPFPEAIK_06104.
- Tetradecanoyl-phosphate (n-C14:0) + H2O => 2 hydron + phosphate + tetradecanoate in the cytosol. Acylphosphatase (C14:0), encoded by BPFPEAIK_03247.
- PE(0:0/14:0) + ATP(4-) + tetradecanoate => Phosphatidylethanolamine (ditetradecanoyl, n-C14:0) + adenosine 5'-monophosphate(2-) + diphosphate(3-) in the cytosol. 2-acyl-glycerophospho-ethanolamine acyltransferase (n-C14:0), encoded by BPFPEAIK_06104.
- 2-Acyl-sn-glycero-3-phosphoglycerol (n-C14:0) + ATP(4-) + tetradecanoate => Phosphatidylglycerol (ditetradecanoyl, n-C14:0) + adenosine 5'-monophosphate(2-) + diphosphate(3-) in the cytosol. 2-acyl-glycerophospho-glycerol acyltransferase (n-C14:0), encoded by BPFPEAIK_06104.
- 2-Acyl-sn-glycero-3-phosphoglycerol (n-C14:0) + Phosphatidylglycerol (ditetradecanoyl, n-C14:0) => Acyl phosphatidylglycerol (n-C14:0) + sn-glycero-3-phosphoglycerol(1-) in the cytosol. Lysophospholipase L2 (acyltransferase, 2-acyl-glycerophosphoglycerol, n-C14:0), encoded by BPFPEAIK_00994.
- PE(0:0/14:0) + Phosphatidylglycerol (ditetradecanoyl, n-C14:0) => Acyl phosphatidylglycerol (n-C14:0) + glycerophosphatidylethanolamine in the cytosol. Lysophospholipase L2 (acyltransferase, 2-acyl-glycerophosphoethanolamine, n-C14:0), encoded by BPFPEAIK_00994.
- Myristoyl-ACP (n-C14:0ACP) + sn-glycerol 3-phosphate(2-) => 1-tetradecanoyl-sn-glycerol 3-phosphate + Acyl carrier protein in the cytosol. Glycerol-3-phosphate acyltransferase (C14:0), encoded by BPFPEAIK_03490 and BPFPEAIK_01371.
- Palmitoyl-ACP (n-C16:0ACP) + sn-glycerol 3-phosphate(2-) => 1-palmitoyl-sn-glycerol 3-phosphate(2-) + Acyl carrier protein in the cytosol. Glycerol-3-phosphate acyltransferase (C16:0), encoded by BPFPEAIK_03490 and BPFPEAIK_01371.
- Cis-hexadec-9-enoyl-[acyl-carrier protein] (n-C16:1) + sn-glycerol 3-phosphate(2-) => 1-hexadec-9-enoyl-sn-glycerol 3-phosphate + Acyl carrier protein in the cytosol. Glycerol-3-phosphate acyltransferase (C16:1), encoded by BPFPEAIK_03490 and BPFPEAIK_01371.
- CDP-dipalmitoyl-sn-glycerol(2-) + sn-glycerol 3-phosphate(2-) => Phosphatidylglycerophosphate (dihexadecanoyl, n-C16:0) + cytidine 5'-monophosphate(2-) + hydron in the cytosol. Phosphatidylglycerol synthase (n-C16:0), encoded by BPFPEAIK_04686.
- Phosphatidylglycerophosphate (dihexadecanoyl, n-C16:0) + H2O => Phosphatidylglycerol (dihexadecanoyl, n-C16:0) + phosphate in the cytosol. Phosphatidylglycerol phosphate phosphatase (n-C16:0), encoded by BPFPEAIK_02440 or BPFPEAIK_03815.
- CDP-1,2-dihexadec-9-enoylglycerol + sn-glycerol 3-phosphate(2-) => Phosphatidylglycerophosphate (dihexadec-9-enoyl, n-C16:1) + cytidine 5'-monophosphate(2-) + hydron in the cytosol. Phosphatidylglycerol synthase (n-C16:1), encoded by BPFPEAIK_04686.
- Phosphatidylglycerophosphate (dihexadec-9-enoyl, n-C16:1) + H2O => Phosphatidylglycerol (dihexadec-9-enoyl, n-C16:1) + phosphate in the cytosol. Phosphatidylglycerol phosphate phosphatase (n-C16:1), encoded by BPFPEAIK_02440 or BPFPEAIK_03815.
- CDP-1,2-ditetradecanoylglycerol + sn-glycerol 3-phosphate(2-) => Phosphatidylglycerophosphate (ditetradecanoyl, n-C14:0) + cytidine 5'-monophosphate(2-) + hydron in the cytosol. Phosphatidylglycerol synthase (n-C14:0), encoded by BPFPEAIK_04686.
- Phosphatidylglycerophosphate (ditetradecanoyl, n-C14:0) + H2O => Phosphatidylglycerol (ditetradecanoyl, n-C14:0) + phosphate in the cytosol. Phosphatidylglycerol phosphate phosphatase (n-C14:0), encoded by BPFPEAIK_02440 or BPFPEAIK_03815.
- CDP-1,2-dioctadec-11-enoylglycerol + sn-glycerol 3-phosphate(2-) => Phosphatidylglycerophosphate (dioctadec-11-enoyl, n-C18:1) + cytidine 5'-monophosphate(2-) + hydron in the cytosol. Phosphatidylglycerol synthase (n-C18:1), encoded by BPFPEAIK_04686.
- Phosphatidylglycerophosphate (dioctadec-11-enoyl, n-C18:1) + H2O => Phosphatidylglycerol (dioctadec-11-enoyl, n-C18:1) + phosphate in the cytosol. Phosphatidylglycerol phosphate phosphatase (n-C18:1), encoded by BPFPEAIK_03815 or BPFPEAIK_02440.
- Octadecanoyl-ACP (n-C18:0ACP) + sn-glycerol 3-phosphate(2-) => 1-stearoyl-sn-glycero-3-phosphate(2-) + Acyl carrier protein in the cytosol. Glycerol-3-phosphate acyltransferase (C18:0), encoded by BPFPEAIK_03490 and BPFPEAIK_01371.
- Dodecanoyl-ACP (n-C12:0ACP) + sn-glycerol 3-phosphate(2-) => 1-lauroyl-sn-glycerol 3-phosphate(2-) + Acyl carrier protein in the cytosol. Glycerol-3-phosphate acyltransferase (C12:0), encoded by BPFPEAIK_03490 and BPFPEAIK_01371.
- CDP-1,2-didodecanoylglycerol + H2O => 1,2-didodecanoyl-sn-glycerol 3-phosphate + cytidine 5'-monophosphate(2-) + 2 hydron in the cytosol. CDP-Diacylglycerol pyrophostatase (n-C12:0), encoded by BPFPEAIK_01158.
- CDP-1,2-didodecanoylglycerol + L-serine => Phosphatidylserine (didodecanoyl, n-C12:0) + cytidine 5'-monophosphate(2-) + hydron in the cytosol. Phosphatidylserine syntase (n-C12:0), encoded by BPFPEAIK_05656.